bin_101 (hariszaf/microbetag): Valine, leucine and isoleucine biosynthesis
Organism: an organism or community that the file does not name
7 reactions and 6 genes.
The model file names no subsystems; reactions are grouped by the subsystem or pathway that their identifiers have in BiGG, VMH, KEGG or MetaCyc, so a group may be only a fragment of its pathway.

1. acetyl-CoA:3-methyl-2-oxobutanoate C-acetyltransferase (thioester-hydrolysing, carboxymethyl-forming) (rxn00902_c0), EC 2.3.3.13, 4.1.3.12
   H2O + Acetyl-CoA + 3-Methyl-2-oxobutanoate => 2-Isopropylmalate + CoA + H+  (cytosol)
   Genes: bin_101.peg.471

2. (R)-2,3-Dihydroxy-3-methylpentanoate:NADP+ oxidoreductase (isomerizing) (rxn03435_c0), EC 1.1.1.86
   2,3-Dihydroxy-3-methylvalerate + NADP <=> (R)-3-Hydroxy-3-methyl-2-oxopentanoate + NADPH + H+  (cytosol)
   Genes: bin_101.peg.470

3. (R)-2,3-Dihydroxy-3-methylpentanoate hydro-lyase (rxn03437_c0), EC 4.2.1.9
   2,3-Dihydroxy-3-methylvalerate => 3MOP + H2O  (cytosol)
   Genes: bin_101.peg.467

4. (R)-2,3-Dihydroxy-3-methylbutanoate:NADP+ oxidoreductase (isomerizing) (rxn03068_c0), EC 1.1.1.86
   NADP + 2,3-Dihydroxy-isovalerate <=> 2-Oxo-3-hydroxyisovalerate + NADPH + H+  (cytosol)
   Genes: bin_101.peg.470

5. rxn05109 (rxn05109_c0), EC 2.3.1.182
   H2O + Pyruvate + Acetyl-CoA => D-Citramalate + CoA + H+  (cytosol)
   Genes: bin_101.peg.473

6. pyruvate:2-oxobutanoate acetaldehydetransferase (decarboxylating) (rxn08043_c0), EC 2.2.1.6
   Pyruvate + H+ + 2-Oxobutyrate => 2-Aceto-2-hydroxybutanoate + CO2  (cytosol)
   Genes: bin_101.peg.469 or bin_101.peg.468

7. 2-Oxo-4-methyl-3-carboxypentanoate decarboxylation (rxn01208_c0)
   2-isopropyl-3-oxosuccinate + H+ => 4MOP + CO2  (cytosol)